2014_07_24_model (marichards/methanococcus), a genome-scale metabolic model of Methanococcus maripaludis S2: subsystems with one or two reactions
The model file names no subsystems; reactions are grouped by the subsystem or pathway that their identifiers have in BiGG, VMH, KEGG or MetaCyc, so a group may be only a fragment of its pathway.

1. 4-Carboxymuconolactone carboxy-lyase, EC 4.1.1.44
   H + 4-Carboxymuconolactone → 3-oxoadipate-enol-lactone + CO2  (cytosol)
   Genes: 267377.1.peg.807 or 267377.1.peg.486
Subsystem: Benzoate degradation

1. L-Lysine 2,3-aminomutase, EC 5.4.3.2
   L-Lysine ⇌ L-beta-Lysine  (cytosol)
   Genes: 267377.1.peg.861
2. 6-Amino-2-oxohexanoate cyclation
   2-Oxo-6-aminocaproate → H + H2O + delta1-Piperideine-2-carboxylate  (cytosol)
Subsystem: Lysine degradation

1. ATP:selenide, water phosphotransferase, EC 2.7.9.3
   H2O + ATP + Selenide ⇌ 2 H + Phosphate + AMP + Selenophosphate  (cytosol)
   Genes: 267377.1.peg.1723
Subsystem: Selenocompound metabolism

1. GTP 7,8-8,9-dihydrolase, EC 3.5.4.16
   H2O + GTP → H + Formate + 7_8-Dihydroneopterin_3'-triphosphate  (cytosol)
   Genes: 267377.1.peg.34
2. 1,4-dihydroxy-2-naphthoate octaprenyltransferase, EC 2.5.1.74
   H + Farnesylfarnesylgeraniol + 1-4-Dihydroxy-2-naphthoate → CO2 + PPi + 2-Demethylmenaquinol_8  (cytosol)
Subsystem: superpathway of chorismate metabolism

1. L-Alanine racemase, EC 5.1.1.1
   L-Alanine ⇌ D-Alanine  (cytosol)
   Genes: 267377.1.peg.1512
2. D-AlanineD-Alanine ligase (ADP-forming), EC 6.3.2.4
   ATP + 2 D-Alanine → H + Phosphate + ADP + Ala-Ala  (cytosol)
Subsystem: D-Alanine metabolism

1. Glycerol:NAD+ oxidoreductase, EC 1.1.1.-, 1.1.1.1, 1.1.1.21
   NAD + Glycerol ⇌ H + NADH + D-Glyceraldehyde  (cytosol)
   Genes: 267377.1.peg.802
2. ATP:glycerol 3-phosphotransferase, EC 2.7.1.30
   ATP + Glycerol → ADP + Glycerol-3-phosphate  (cytosol)
Subsystem: Glycerolipid metabolism

1. Acetoacetate:CoA ligase (AMP-forming), EC 6.2.1.16
   H + CoA + ATP + Acetoacetate → PPi + AMP + Acetoacetyl-CoA  (cytosol)
   Genes: 267377.1.peg.566
Subsystem: Butanoate metabolism

1. Formate:NAD+ oxidoreductase, EC 1.17.1.9, 1.2.1.2
   Formate + NAD → CO2 + NADH  (cytosol)
   Genes: MMP_RS00795 or MMP_RS00800 or MMP_RS06680 or MMP_RS06685
2. R-Tartrate hydro-lyase, EC 4.2.1.32
   Tartrate → H2O + Oxaloacetate  (cytosol)
   Genes: 267377.1.peg.1548 or 267377.1.peg.130
Subsystem: Glyoxylate and dicarboxylate metabolism

1. ATP:pyruvate,water phosphotransferase, EC 2.7.9.2
   H2O + ATP + Pyruvate → H + Phosphate + Phosphoenolpyruvate + AMP  (cytosol)
   Genes: 267377.1.peg.1094
2. Acetyl-CoA:formate C-acetyltransferase, EC 2.3.1.54
   CoA + Pyruvate → Acetyl-CoA + Formate  (cytosol)
   Genes: 267377.1.peg.580
Subsystem: Pyruvate metabolism

1. D-Fructose 6-phosphate:D-glyceraldehyde-3-phosphate glycolaldehyde, EC 2.2.1.1
   D-fructose-6-phosphate + Glyceraldehyde3-phosphate ⇌ D-Xylulose5-phosphate + D-Erythrose4-phosphate  (cytosol)
   Genes: 267377.1.peg.1113 or 267377.1.peg.1115
Subsystem: Carbon fixation in photosynthetic organisms

1. fatty-acid--CoA ligase (octadecanoate), EC 6.2.1.3
   H + CoA + ATP + Octadecanoate (n-C18:0) → PPi + AMP + Stearyl CoA n C180CoA C39H66N7O17P3S  (cytosol)
   Genes: 267377.1.peg.566
2. fatty-acid--CoA ligase (tetradecanoate), EC 6.2.1.3
   H + CoA + ATP + Myristic_acid → PPi + AMP + Myristoyl-CoA  (cytosol)
   Genes: 267377.1.peg.566
Subsystem: long-chain fatty acid activation

1. UTP:alpha-D-glucose-1-phosphate uridylyltransferase, EC 2.7.7.9
   UTP + Glucose-1-phosphate ⇌ PPi + UDP-glucose  (cytosol)
   Genes: 267377.1.peg.1091
2. UDPglucose:NAD+ oxidoreductase, EC 1.1.1.22
   H2O + 2 NAD + UDP-glucose ⇌ 3 H + 2 NADH + UDPglucuronate  (cytosol)
   Genes: 267377.1.peg.706
Subsystem: Pentose and glucuronate interconversions

1. glycinamide ribonucleotide transformylase, EC 2.1.2.-
   Formate + ATP + GAR → H + Phosphate + ADP + N-Formyl-GAR  (cytosol)
   Genes: 267377.1.peg.123
Subsystem: superpathway of purine nucleotides de novo biosynthesis II

1. dihydoorotic acid dehydrogenase (quinone8), EC 1.3.3.1, 1.3.5.2
   Ubiquinone-8 + S-Dihydroorotate → Ubiquinol-8 + Orotate  (cytosol)
   Genes: 267377.1.peg.439 and 267377.1.peg.919
Subsystem: superpathway of histidine, purine, and pyrimidine biosynthesis

1. L-Fuculose-1-phosphate lactaldehyde-lyase, EC 4.1.2.17
   L-Fuculose1-phosphate ⇌ Glycerone-phosphate + L-Lactaldehyde  (cytosol)
   Genes: 267377.1.peg.1187
2. D-Mannose 6-phosphate 1,6-phosphomutase, EC 5.4.2.8
   D-mannose-6-phosphate ⇌ D-Mannose1-phosphate  (cytosol)
   Genes: 267377.1.peg.1372 or 267377.1.peg.1077
Subsystem: Fructose and mannose metabolism

1. Palmitate:CoA ligase (AMP-forming), EC 6.2.1.3
   H + CoA + ATP + Palmitate → PPi + AMP + Palmitoyl-CoA  (cytosol)
   Genes: 267377.1.peg.566
2. beta-ketoacyl-ACP synthase (2), EC 2.3.1.180
   CO2 + CoA + Acetoacetyl-ACP → H + Acetyl-CoA + Malonyl-acyl-carrierprotein-  (cytosol)
   Genes: 267377.1.peg.1211
Subsystem: Fatty acid biosynthesis

1. (S)-3-Hydroxy-3-methylglutaryl-CoA acetoacetyl-CoA-lyase, EC 2.3.3.10, 4.1.3.5
   Acetyl-CoA + H2O + Acetoacetyl-CoA → H + CoA + HMG-CoA  (cytosol)
   Genes: 267377.1.peg.1211
Subsystem: Synthesis and degradation of ketone bodies

1. UDPglucose 4-epimerase, EC 5.1.3.2
   UDP-glucose ⇌ UDP-galactose  (cytosol)
   Genes: 267377.1.peg.1090
Subsystem: Galactose metabolism

1. L-Phenylalanine:2-oxoglutarate aminotransferase, EC 2.6.1.1, 2.6.1.5, 2.6.1.57
   2-Oxoglutarate + L-Phenylalanine ⇌ L-Glutamate + Phenylpyruvate  (cytosol)
   Genes: 267377.1.peg.1072 or (267377.1.peg.1216 and 267377.1.peg.1527)
2. acetaldehyde:NAD+ oxidoreductase (CoA-acetylating), EC 1.2.1.10
   CoA + NAD + Acetaldehyde ⇌ H + Acetyl-CoA + NADH  (cytosol)
   Genes: MMP_RS07325
Subsystem: Phenylalanine metabolism

1. dTDP-4-amino-4,6-dideoxy-D-glucose:2-oxoglutarate aminotransferase, EC 2.6.1.33
   2-Oxoglutarate + dTDP-4-amino-4_6-dideoxy-D-glucose ⇌ L-Glutamate + dTDP-4-oxo-6-deoxy-D-glucose  (cytosol)
   Genes: 267377.1.peg.351
Subsystem: Polyketide sugar unit biosynthesis

1. succinate dehydrogenase (irreversible), EC 1.3.5.1, 1.3.99.1
   Succinate + Ubiquinone-8 ⇌ Fumarate + Ubiquinol-8  (cytosol)
   Genes: (267377.1.peg.1277 and 267377.1.peg.1067) or 267377.1.peg.1277
Subsystem: aerobic respiration I (cytochrome c)

1. UDP-N-acetylglucosamine:undecaprenylphosphate N-acetylglucosamine -1-phosphate transferase, EC 2.7.8.33
   UDP-N-acetylglucosamine + Undecaprenylphosphate ⇌ UMP + Undecaprenyl_diphospho_N-acetyl-glucosamine  (cytosol)
   Genes: 267377.1.peg.1423
Subsystem: enterobacterial common antigen biosynthesis

1. Farnesyl diphosphate:Isopentenyl diphosphate farnesyl transferase, EC 2.5.1.-
   Isopentenyldiphosphate + Farnesyldiphosphate → PPi + trans_trans_cis-Geranylgeranyl_diphosphate  (cytosol)
   Genes: 267377.1.peg.1345
Subsystem: rubber biosynthesis

1. Succinate:(acceptor) oxidoreductase, EC 1.3.99.1
   Fumarate + FADH2 → Succinate + FAD  (cytosol)
   Genes: 267377.1.peg.1277 and 267377.1.peg.1067
Subsystem: Carbon fixation pathways in prokaryotes

1. Pyrophosphate phosphohydrolase, EC 3.6.1.1
   H2O + PPi → 2 H + 2 Phosphate  (cytosol)
   Genes: 267377.1.peg.219
Subsystem: (aminomethyl)phosphonate degradation

1. L-2-amino-3-oxobutanoate decarboxylation (spontaneous)
   CO2 + Aminoacetone ⇌ H + L-2-Amino-acetoacetate  (cytosol)
Subsystem: aminopropanol phosphate biosynthesis II

1. 2-Aminoadipate 6-semialdehyde, EC 1.4.1.18
   2-Aminoadipate_6-semialdehyde → H + H2O + delta1-Piperideine-6-L-carboxylate  (cytosol)
Subsystem: Tropane, piperidine and pyridine alkaloid biosynthesis

1. hydrogen-sulfide:NADP+ oxidoreductase, EC 1.8.1.2, 1.8.2.2
   4 H + Sulfite + 3 NADPH → 3 H2O + 3 NADP + H2S  (cytosol)
   Genes: 267377.1.peg.78
Subsystem: Sulfur metabolism

1. acyl-[acyl-carrier-protein] synthetase  (n-C18:0), EC 6.2.1.20
   H + ATP + Octadecanoate (n-C18:0) + ACP → PPi + AMP + Octadecanoyl-ACP  (cytosol)
Subsystem: heptadecane biosynthesis

1. L-Aspartate-4-semialdehyde hydro-lyase (adding pyruvate and, EC 4.2.1.52
   L-Aspartate4-semialdehyde + Pyruvate → H + 2 H2O + Dihydrodipicolinate  (cytosol)
   Genes: 267377.1.peg.576
Subsystem: L-lysine biosynthesis I

1. (S)-3-methyl-2-oxopentanoate:NAD+ 2-oxidoreductase, EC 1.2.1.-, 1.2.1.25
   CoA + NAD + 3MOP → CO2 + NADH + 2-Methylbutyryl-CoA  (cytosol)
   Genes: MMP_RS06475
Subsystem: L-isoleucine degradation I

1. 4-Methyl-2-oxopentanoate:NAD+ oxidoreductase, EC 1.2.1.25
   CoA + NAD + 4MOP → CO2 + NADH + Isovaleryl-CoA  (cytosol)
Subsystem: L-leucine degradation I

1. heptosyltransferase I (LPS core synthesis), EC 2.4.-.-
   ADP-L-glycero-D-manno-heptose + kdo2-lipid_a → ADP + heptosyl-kdo2-lipidA  (cytosol)
2. heptosyltransferase II (LPS core synthesis), EC 2.-.-.-
   ADP-L-glycero-D-manno-heptose + heptosyl-kdo2-lipidA → ADP + heptosyl-heptosyl-kdo2-lipidA  (cytosol)
Subsystem: Lipid A-core biosynthesis (E. coli K-12)

1. Taurine, 2-oxoglutarate:O2 oxidoreductase (sulfite-forming), EC 1.14.11.17
   2-Oxoglutarate + O2 + Taurine → CO2 + Sulfite + Succinate + Aminoacetaldehyde  (cytosol)
2. ATP:acetate phosphotransferase, EC 2.7.2.1, 2.7.2.15
   ADP + Acetylphosphate → H + Acetate + ATP  (cytosol)
Subsystem: Taurine and hypotaurine metabolism

1. sn-Glycerol-3-phosphate:NAD+ 2-oxidoreductase, EC 1.1.1.8, 1.1.1.94
   H + NADH + Glycerone-phosphate → NAD + Glycerol-3-phosphate  (cytosol)
Subsystem: Glycerophospholipid metabolism

1. D-Arabinose-5-phosphate ketol-isomerase, EC 5.3.1.13
   D-Ribulose5-phosphate → D-Arabinose5-phosphate  (cytosol)
   Genes: 267377.1.peg.1016
Subsystem: superpathway of (Kdo)2-lipid A biosynthesis

1. L-Aspartate 1-carboxy-lyase, EC 4.1.1.11, 4.1.1.15
   H + L-Aspartate → CO2 + beta-Alanine  (cytosol)
2. (R)-Pantoate:beta-alanine ligase (AMP-forming), EC 6.3.2.1
   ATP + Pantoate + beta-Alanine → PPi + AMP + PAN  (cytosol)
   Genes: 267377.1.peg.87
Subsystem: beta-Alanine metabolism

1. GGTT, EC 2.5.1.81
   Isopentenyldiphosphate + Geranylgeranyl_diphosphate → PPi + pendp  (cytosol)
   Genes: 267377.1.peg.45
Subsystem: ophiobolin F biosynthesis

1. Acetyl-CoA:acetyl-CoA C-acetyltransferase, EC 2.3.1.9
   2 Acetyl-CoA → CoA + Acetoacetyl-CoA  (cytosol)
   Genes: 267377.1.peg.1212
Subsystem: Fatty Acid Degradation

1. GramNegativeBiomass auto biomass
   0.246697 L-Arginine + 0.00309647 CoA + 0.127801 L-Methionine + 35.5403 H2O + 0.427934 L-Alanine + 0.211073 L-Threonine + 0.00309647 NADP + 0.00309647 Mg + 0.00309647 Menaquinone_8 + 0.00309647 NAD + 0.00309647 Riboflavin + 40.1102 ATP + 0.200831 L-Aspartate + 0.50987 Glycine + 0.285438 L-Lysine + 0.179456 L-Serine + 0.00309647 Siroheme + 0.00309647 Fe2 + 0.0841036 CTP + 0.135407 GTP + 0.00309647 Putrescine + 0.00309647 Spermidine + 0.219088 L-Glutamate + 0.219088 L-Glutamine + 0.0214393 dATP + 0.0761465 L-Cysteine + 0.0214393 TTP + 0.375389 L-Leucine + 0.00309647 K + 0.00309647 S-Adenosyl-L-methionine + Protein_biosynthesis + 0.0908319 UTP + 0.120677 L-Tyrosine + DNA_replication + 0.00309647 Co2 + 0.200831 L-Asparagine + 0.00309647 FAD + 0.00309647 Ubiquinone-8 + 0.0250106 Bactoprenyl_diphosphate + 0.0472019 L-Tryptophan + 0.0106076 dCTP + 0.00309647 Pyridoxal_phosphate + 0.184355 L-Proline + 0.00309647 TPP + RNA_transcription + 0.241799 L-Isoleucine + 0.154519 L-Phenylalanine + 0.0106076 dGTP + 0.0792636 L-Histidine + 0.00309647 Cl- + 0.352233 L-Valine + 0.00309647 Sulfate + 0.00309647 2-Demethylmenaquinone_8 + 0.00309647 fe3 + 0.0250106 Peptidoglycan_polymer_n_subunits + 0.010648 Isoheptadecanoylcardiolipin_B._subtilis + 0.010648 Stearoylcardiolipin_B._subtilis + 0.010648 Diisoheptadecanoylphosphatidylethanolamine + 0.010648 Diisoheptadecanoylphosphatidylglycerol + 0.00309647 GSH + 0.010648 Dianteisoheptadecanoylphosphatidylethanolamine + 0.00309647 Ca2 + 0.010648 Dianteisoheptadecanoylphosphatidylglycerol + 0.00309647 5-Methyltetrahydrofolate + 0.00309647 Tetrahydrofolate + 0.0250106 core_oligosaccharide_lipid_A + 0.010648 Phosphatidylglycerol_dioctadecanoyl + 0.00309647 Calomide + 0.010648 Anteisoheptadecanoylcardiolipin_B._subtilis + 0.00309647 ACP + 0.010648 phosphatidylethanolamine_dioctadecanoyl + 0.00309647 10-Formyltetrahydrofolate + 0.00309647 Heme → 40 H + 39.9969 Phosphate + 40 ADP + 0.484612 PPi + 0.00309647 Dimethylbenzimidazole + 0.00309647 apo-ACP + Biomass + 0.0250106 Peptidoglycan_polymer_n-1_subunits + 0.00309647 Cobinamide  (cytosol)
Subsystem: Exchange

1. ATP synthase (four protons for one ATP) (periplasm), EC 3.6.3.14, 7.1.2.2
   Phosphate [cytosol] + ADP [cytosol] + 4 H [extracellular space] → 3 H [cytosol] + H2O [cytosol] + ATP [cytosol]
   Genes: MMP_RS05370 and MMP_RS05375 and MMP_RS05380 and MMP_RS05385 and MMP_RS05390 and MMP_RS05395 and MMP_RS05400 and MMP_RS05405 and MMP_RS05410
Subsystem: ATP biosynthesis

1. ADP:D-glucose 6-phosphotransferase, EC 2.7.1.147
   ADP + (2R,3S,4R,5R)-2,3,4,5,6-pentahydroxyhexanal ⇌ D-glucose-6-phosphate + AMP  (cytosol)
   Genes: pfkC
Subsystem: glycolysis V (Pyrococcus)

1. sulfomethyl thiazolidine synthase
   L-Cysteine + sulfoacetaldehyde ⇌ H2O + 2-(sulfomethyl)thiazolidine-4-carboxylate  (cytosol)
2. coenzyme M synthase
   H2O + sulfoethylcysteine ⇌ NH3 + CoM + Pyruvate  (cytosol)
Subsystem: coenzyme M biosynthesis I

1. Formate-hydrogen lyase
   H + Formate → CO2 + H2  (cytosol)
   Genes: MMP_RS06685
Subsystem: mixed acid fermentation

1. ketol-acid reductoisomerase (2-Acetolactate), EC 1.1.1.86
   H + NADPH + 2-Aceto-2-hydroxybutanoate ⇌ NADP + 2_3-Dihydroxy-3-methylvalerate  (cytosol)
   Genes: ilvC
Subsystem: superpathway of branched chain amino acid biosynthesis